469618.10 (emmamglass/PATHGENN): Phenylalanine, tyrosine and tryptophan biosynthesis
Organism: Fusobacterium varium ATCC 27725
16 reactions and 24 genes.
The model file names no subsystems; reactions are grouped by the subsystem or pathway that their identifiers have in BiGG, VMH, KEGG or MetaCyc, so a group may be only a fragment of its pathway.
Gene identifiers with a prefix, such as ful:C4N20_08100, appear to be sequence matches in KEGG and can belong to other species.

reaction | equation | compartment | EC | gene rule | PMID
rxn38069_c: Dahpsyn-Rxn.N | Phosphoenolpyruvate + D-Erythrose4-phosphate + H2O → DAHP + Phosphate | cytosol | 2.5.1.54, 4.1.2.15 | ful:C4N20_08100 or fva:FV113G1_03120 | -
rxn32559_c: 3-Dehydroquinate-Synthase-Rxn.D | DAHP → 5-Dehydroquinate + Phosphate | cytosol | 4.2.3.4 | ful:C4N20_04710 | -
rxn30580_c: 3-DEHYDROQUINATE-DEHYDRATASE-RXN | 5-Dehydroquinate ⇌ H2O + 3-Dehydroshikimate | cytosol | 4.2.1.10 | ful:C4N20_13395 | -
rxn27110_c: Shikimate 5-Dehydrogenase | NADP + Shikimate ⇌ 3-Dehydroshikimate + NADPH + H+ | cytosol | 1.1.1.25, 1.1.1.282 | cap:CLDAP_13020 or ful:C4N20_13390 or ptp:RCA23_c30470 | -
rxn38710_c: ATP:shikimate 3-phosphotransferase | Shikimate + ATP ⇌ 3-phosphoshikimate + ADP + H+ | cytosol | 2.7.1.71 | fva:FV113G1_18680 | -
rxn33166_c: 3-Phosphoshikimate 1-Carboxyvinyltransferase | Phosphoenolpyruvate + 3-phosphoshikimate → 5-O--1-Carboxyvinyl-3-phosphoshikimate + Phosphate | cytosol | 2.5.1.19 | fva:FV113G1_03130 | -
rxn32460_c: Chorismate Synthase | 5-O--1-Carboxyvinyl-3-phosphoshikimate → Phosphate + Chorismate | cytosol | 4.2.3.5 | fva:FV113G1_03110 | -
rxn33299_c: Chorismate Mutase | Chorismate → Prephenate | cytosol | 5.4.99.5 | ful:C4N20_14095 or fva:FV113G1_03090 or ful:C4N20_16340 | -
rxn37694_c: L-arogenate:2-oxoglutarate aminotransferase | Pretyrosine + Oxaloacetate ⇌ L-Aspartate + Prephenate | cytosol | 2.6.1.57, 2.6.1.78 | fva:FV113G1_13880 or mdv:C5Q96_00430 | -
rxn33078_c: Prephenate Dehydrogenase | NAD + Prephenate → NADH + CO2 + p-hydroxyphenylpyruvate | cytosol | 1.3.1.12 | fva:FV113G1_03140 | -
rxn33346_c: Prephenate Dehydratase | H+ + Prephenate → H2O + CO2 + Phenylpyruvate | cytosol | 4.2.1.51, 4.2.1.91 | fva:FV113G1_16900 or fva:FV113G1_03090 or ful:C4N20_13790 or ipo:Ilyop_1568 | -
rxn38043_c: ANS | L-Glutamine + Chorismate → Pyruvate + L-Glutamate + H+ + Anthranilate | cytosol | 4.1.3.27 | sen:SACE_5354 or bxe:Bxe_A0954 or cspf:CSF_0288 | -
rxn38274_c: ANPRT | Anthranilate + PRPP → N-5-phosphoribosyl-anthranilate + PPi + H+ | cytosol | 2.4.2.18 | daa:AKL17_1428 or cspf:CSF_0288 | -
rxn32242_c: Chorismate Pyruvate-Lyase (Amino-Accepting; Anthranilate-Forming) | NH3 + Chorismate → H2O + Pyruvate + H+ + Anthranilate | cytosol | 4.1.3.27 | sen:SACE_5354 or bxe:Bxe_A0954 or cspf:CSF_0288 | -
rxn19253_c: L-Arogenate hydro-lyase (decarboxylating) | H+ + Pretyrosine → H2O + CO2 + L-Phenylalanine | cytosol | 4.2.1.51, 4.2.1.91 | fva:FV113G1_16900 or fva:FV113G1_03090 or ful:C4N20_13790 or ipo:Ilyop_1568 | -
rxn15748_c: 2-amino-3,7-dideoxy-D-threo-hept-6-ulosonate synthase | 6-deoxy-5-ketofructose 1-phosphate + L-Aspartate4-semialdehyde ⇌ Hydroxypyruvaldehyde phosphate + 2-Amino-3,7-dideoxy-D-threo-hept-6-ulosonic acid | cytosol | 2.2.1.-, 2.2.1.10, 4.1.2.- | dov:DSCO28_33870 | -

Genes: ful:C4N20_08100, fva:FV113G1_03120, ful:C4N20_14095, fva:FV113G1_03090, ful:C4N20_16340, fva:FV113G1_18680, fva:FV113G1_13880, mdv:C5Q96_00430, fva:FV113G1_03140, fva:FV113G1_16900, ful:C4N20_13790, ipo:Ilyop_1568, cap:CLDAP_13020, ful:C4N20_13390, ptp:RCA23_c30470, dov:DSCO28_33870, daa:AKL17_1428, cspf:CSF_0288, sen:SACE_5354, bxe:Bxe_A0954, fva:FV113G1_03130, fva:FV113G1_03110, ful:C4N20_04710, ful:C4N20_13395